Path2Models BMID000000141091: Glycine, serine and threonine metabolism
Organism: halophilic archaeon DL31
36 reactions and 64 genes.
The model assigns no subsystems; reactions are grouped by the KEGG pathway of their KEGG reaction, so a group may be only a fragment of its pathway. Arrows are two-way because the pipeline did not curate directions.

reaction | equation | compartment | EC | gene rule | PMID
L-2,4-diaminobutyrate:2-oxoglutarate 4-aminotransferase | 2-oxoglutarate + L-2,4-diazaniumylbutyrate ⇌ L-aspartate 4-semialdehyde + L-glutamate | intracellular | 2.6.1.-, 2.6.1.76 | Halar_1736 | -
L-Aspartate-4-semialdehyde:NADP+ oxidoreductase (phosphorylating) | H(+) + 4-phosphonato-L-aspartic acid(2-) + NADPH ⇌ L-aspartate 4-semialdehyde + NADP(+) + phosphate | intracellular | 1.2.1.11 | Halar_1807 or MetaCyc_GJDQ_1107_MONOMER | -
L-Homoserine:NAD+ oxidoreductase | H(+) + NADH(2-) + L-aspartate 4-semialdehyde ⇌ L-homoserine zwitterion + NAD(+) | intracellular | 1.1.1.3 | Halar_0926 | -
ATP:L-homoserine O-phosphotransferase | H(+) + O-phosphonato-L-homoserine(2-) + ADP ⇌ ATP + L-homoserine zwitterion | intracellular | 2.7.1.39 | Halar_2830 or MetaCyc_GJDQ_2147_MONOMER | -
L-homoserine:NADP+ oxidoreductase | H(+) + L-aspartate 4-semialdehyde + NADPH ⇌ L-homoserine zwitterion + NADP(+) | intracellular | 1.1.1.3 | Halar_0926 or MetaCyc_GJDQ_212_MONOMER | -
D-Glycerate:NADP+ 2-oxidoreductase | H(+) + 3-hydroxypyruvate + NADPH ⇌ D-glycerate + NADP(+) | intracellular | 1.1.1.79, 1.1.1.81, 1.1.1.92 | Halar_1483 or MetaCyc_GJDQ_772_MONOMER | -
D-Glycerate:NAD+ 2-oxidoreductase | H(+) + NADH(2-) + 3-hydroxypyruvate ⇌ D-glycerate + NAD(+) | intracellular | 1.1.1.26, 1.1.1.29, 1.1.1.79, 1.1.1.81 | Halar_1483 | -
3-Phospho-D-glycerate:NAD+ 2-oxidoreductase | H(+) + NADH(2-) + 3-phospho-hydroxypyruvate ⇌ 3-phospho-D-glycerate + NAD(+) | intracellular | 1.1.1.95 | Halar_1186 or MetaCyc_GJDQ_3360_MONOMER or MetaCyc_GJDQ_474_MONOMER or MetaCyc_GJDQ_2104_MONOMER | -
2-Phospho-D-glycerate 2,3-phosphomutase | 3-phospho-D-glycerate ⇌ 2-phospho-D-glycerate | intracellular | 5.4.2.1, 5.4.2.4 | Halar_3670 or MetaCyc_GJDQ_3005_MONOMER | -
dihydrolipoylprotein:NAD+ oxidoreductase | H(+) + NADH(2-) + lipoylprotein ⇌ dihydrolipoylprotein + NAD(+) | intracellular | 1.8.1.4 | Halar_1022 or Halar_1057 or Halar_1161 or Halar_2852 | -
S-aminomethyldihydrolipoylprotein:(6S)-tetrahydrofolate aminomethyltransferase (ammonia-forming) | NH4(+) + dihydrolipoylprotein + (6R)-5,10-methylenetetrahydrofolate ⇌ (6S)-5,6,7,8-tetrahydrofolate + S(8)-aminomethyldihydrolipoylprotein | intracellular | 2.1.2.10 | Halar_0895 or Halar_2081 or Halar_1721 | -
glycine:lipoylprotein oxidoreductase (decarboxylating and acceptor-aminomethylating) | CO(2) + S(8)-aminomethyldihydrolipoylprotein ⇌ glycine + lipoylprotein | intracellular | 1.4.4.2 | Halar_2083 or Halar_2084 | -
L-Serine:glyoxylate aminotransferase | L-serine + glyoxylate ⇌ glycine + 3-hydroxypyruvate | intracellular | 2.6.1.45 | Halar_1625 or Halar_1721 | -
L-Allothreonine acetaldehyde-lyase | glycine + acetaldehyde ⇌ L-allothreonine zwitterion | intracellular | 4.1.2.48, 4.1.2.49, 4.1.2.5 | Halar_3392 | -
sarcosine:oxygen oxidoreductase (demethylating) | H2O + sarcosine + dioxygen ⇌ hydrogen peroxide + glycine + formaldehyde | intracellular | 1.5.3.1 | Halar_1477 | -
sarcosine:electron-transfer flavoprotein oxidoreductase (demethylating) | H2O + Electron-transferring flavoprotein + sarcosine ⇌ a reduced electron-transfer flavoprotein + glycine + formaldehyde | intracellular | 1.5.8.3 | Halar_1477 | -
5,10-Methylenetetrahydrofolate:glycine hydroxymethyltransferase | (6R)-5,10-methylenetetrahydrofolate + H2O + glycine ⇌ L-serine + (6S)-5,6,7,8-tetrahydrofolate | intracellular | 2.1.2.1 | Halar_1721 or Halar_0895 or Halar_2081 or MetaCyc_GJDQ_1020_MONOMER | -
L-Serine:pyruvate aminotransferase | pyruvate + L-serine ⇌ L-alanine zwitterion + 3-hydroxypyruvate | intracellular | 2.6.1.51 | Halar_1625 or MetaCyc_GJDQ_918_MONOMER | -
O-phospho-L-serine phosphohydrolase | H2O + O-phospho-L-serine ⇌ L-serine + phosphate | intracellular | 3.1.3.2, 3.1.3.26, 3.1.3.3, 3.1.3.8 | Halar_1185 | -
L-serine ammonia-lyase | NH4(+) + pyruvate ⇌ L-serine | intracellular | 4.2.1.13, 4.3.1.15, 4.3.1.17, 4.3.1.19 | Halar_2646 or Halar_3192 or Halar_3346 | -
CDP-diacylglycerol:L-serine 3-phosphatidyltransferase | H(+) + CMP + 3-sn-phosphatidyl-L-serine ⇌ a CDP-diacylglycerol + L-serine | intracellular | 2.7.8.8 | Halar_1044 | -
L-serine hydro-lyase [adding 1-C-(indol-3-yl)glycerol 3-phosphate; L-tryptophan and glyceraldehyde-3-phosphate-forming] | H2O + D-glyceraldehyde 3-phosphate + L-tryptophan zwitterion ⇌ L-serine + (1S,2R)-1-C-(indol-3-yl)glycerol 3-phosphate(2-) | intracellular | 4.2.1.20 | Halar_3169 or Halar_3170 or MetaCyc_GJDQ_2493_MONOMER or MetaCyc_GJDQ_2494_MONOMER | -
L-serine hydro-lyase (adding homocysteine; L-cystathionine-forming) | H2O + L-cystathionine dizwitterion ⇌ homocysteine zwitterion + L-serine | intracellular | 4.2.1.22 | MetaCyc_GJDQ_1617_MONOMER | -
Trimethylaminoacetate:L-homosysteine S-methyltransferase | homocysteine zwitterion + betaine ⇌ N,N-dimethylglycine zwitterion + L-methionine zwitterion | intracellular | 2.1.1.5 | Halar_2165 or Halar_2166 | -
L-threonine acetaldehyde-lyase (glycine-forming) | glycine + acetaldehyde ⇌ L-threonine zwitterion | intracellular | 4.1.2.48, 4.1.2.5 | Halar_3392 or MetaCyc_GJDQ_2721_MONOMER | -
L-threonine ammonia-lyase (2-oxobutanoate-forming) | NH4(+) + 2-oxobutanoate ⇌ L-threonine zwitterion | intracellular | 4.3.1.19 | Halar_2646 or Halar_3192 or Halar_3346 or MetaCyc_GJDQ_1958_MONOMER or MetaCyc_GJDQ_2516_MONOMER or MetaCyc_GJDQ_2672_MONOMER | -
O-phospho-L-homoserine phosphate-lyase (adding water;L-threonine-forming) | O-phosphonato-L-homoserine(2-) + H2O ⇌ L-threonine zwitterion + phosphate | intracellular | 4.2.3.1, 4.2.99.2 | Halar_1896 or Halar_3056 or Halar_3066 or Halar_3349 or Halar_3403 or Halar_3615 or MetaCyc_GJDQ_1198_MONOMER or MetaCyc_GJDQ_2379_MONOMER or MetaCyc_GJDQ_2389_MONOMER or MetaCyc_GJDQ_2675_MONOMER or MetaCyc_GJDQ_2732_MONOMER | -
Glycine:2-oxoglutarate aminotransferase | 2-oxoglutarate + glycine ⇌ glyoxylate + L-glutamate | intracellular | 2.6.1.4, 2.6.1.44 | Halar_1625 | -
3-Phosphoserine:2-oxoglutarate aminotransferase | 2-oxoglutarate + O-phospho-L-serine ⇌ 3-phospho-hydroxypyruvate + L-glutamate | intracellular | 2.6.1.52 | - | -
Glycine:ferricytochrome-c oxidoreductase (deaminating) | H2O + 2 ferricytochrome c + glycine ⇌ 2 H(+) + NH4(+) + 2 ferrocytochrome c + glyoxylate | intracellular | 1.4.2.1 | Halar_1625 | -
glycine:oxygen oxidoreductase (deaminating) | H2O + glycine + dioxygen ⇌ NH4(+) + hydrogen peroxide + glyoxylate | intracellular | 1.4.3.19, 1.4.3.3 | Halar_1625 | -
aminoacetone:oxygen oxidoreductase(deaminating) | NH4(+) + hydrogen peroxide + methylglyoxal ⇌ ammonioacetone + H2O + dioxygen | intracellular | 1.4.3.21, 1.4.3.4 | Halar_3668 | -
L-cystathionine cysteine-lyase (deaminating; 2-oxobutanoate-forming) | H2O + L-cystathionine dizwitterion ⇌ NH4(+) + 2-oxobutanoate + L-cysteine zwitterion | intracellular | 4.4.1.1 | MetaCyc_GJDQ_1129_MONOMER or MetaCyc_GJDQ_2540_MONOMER | -
ATP:L-aspartate 4-phosphotransferase | ATP + L-aspartate(1-) ⇌ 4-phosphonato-L-aspartic acid(2-) + ADP | intracellular | 2.7.2.4 | Halar_3292 or MetaCyc_GJDQ_836_MONOMER or MetaCyc_GJDQ_2618_MONOMER | -
L-2,4-diaminobutanoate carboxy-lyase | H(+) + L-2,4-diazaniumylbutyrate ⇌ CO(2) + propane-1,3-diamine | intracellular | 4.1.1.86 | MetaCyc_GJDQ_2414_MONOMER | -
Creatine amidinohydrolase | H2O + creatine zwitterion ⇌ urea + sarcosine | intracellular | 3.5.3.3 | MetaCyc_GJDQ_1034_MONOMER | -